Lactobacillus reuteri strain KLR3006 (Tjmoutinho/Lactobacillus): Transport
Organism: Limosilactobacillus reuteri
90 reactions and 63 genes.
The model file names no subsystems; reactions are grouped by the subsystem or pathway that their identifiers have in BiGG, VMH, KEGG or MetaCyc, so a group may be only a fragment of its pathway.

1. hydrogenase (ubiquinone-8: 2 protons) (rxn10118_c), EC 1.18.99.1
   2 H+ [cytosol] + H2 [cytosol] + Ubiquinone-8 [cytosol] -> 2 H+ [extracellular] + Ubiquinol-8 [cytosol]
   Genes: 1598_._307_._peg_._569

2. L-methionine R-oxide transport via ABC system (rxn05614_c)
   H2O [cytosol] + ATP [cytosol] + L-methionine R-oxide [extracellular] -> ADP [cytosol] + Phosphate [cytosol] + H+ [cytosol] + L-methionine R-oxide [cytosol]
   Genes: (1598_._307_._peg_._1403 or 1598_._307_._peg_._1458 or 1598_._307_._peg_._2304) and 1598_._307_._peg_._1456

3. Lead (Pb+2) ABC transporter (rxn10344_c)
   H2O [cytosol] + ATP [cytosol] + Pb [cytosol] -> ADP [cytosol] + Phosphate [cytosol] + H+ [cytosol] + Pb [extracellular]
   Genes: 1598_._307_._peg_._1741 or 1598_._307_._peg_._2216 or 1598_._307_._peg_._2420 or 1598_._307_._peg_._2532

4. glycine transport in/out via proton symport (rxn05582_c), EC 2.A.3.1.-
   Glycine [extracellular] + H+ [extracellular] <-> Glycine [cytosol] + H+ [cytosol]
   Genes: 1598_._307_._peg_._1500 or 1598_._307_._peg_._98

5. salicin transport via PEP:Pyr PTS (rxn05647_c)
   Phosphoenolpyruvate [cytosol] + Salicin [extracellular] <-> Pyruvate [cytosol] + Salicin-6P [cytosol]
   Genes: 1598_._307_._peg_._1069 or 1598_._307_._peg_._31

6. D-glucosamine transport via PEP:Pyr PTS (rxn05569_c)
   Phosphoenolpyruvate [cytosol] + GLUM [extracellular] <-> Pyruvate [cytosol] + D-Glucosamine phosphate [cytosol]
   Genes: 1598_._307_._peg_._1069 or 1598_._307_._peg_._31

7. D-fructose transport via PEP:Pyr PTS (rxn05560_c)
   Phosphoenolpyruvate [cytosol] + D-Fructose [extracellular] <-> Pyruvate [cytosol] + D-fructose-1-phosphate [cytosol]
   Genes: 1598_._307_._peg_._1069 or 1598_._307_._peg_._31

8. mannitol transport via PEP:Pyr PTS (rxn05617_c)
   Phosphoenolpyruvate [cytosol] + D-Mannitol [extracellular] <-> Pyruvate [cytosol] + D-mannitol-1-phosphate [cytosol]
   Genes: 1598_._307_._peg_._1069 or 1598_._307_._peg_._31

9. maltose transport via PEP:Pyr PTS (rxn05607_c)
   Phosphoenolpyruvate [cytosol] + Maltose [extracellular] <-> Pyruvate [cytosol] + maltose-6-phosphate [cytosol]
   Genes: 1598_._307_._peg_._1069 or 1598_._307_._peg_._31

10. sucrose transport via PEP:Pyr PTS (rxn05655_c)
   Phosphoenolpyruvate [cytosol] + Sucrose [extracellular] <-> Pyruvate [cytosol] + 6-Phosphosucrose [cytosol]
   Genes: 1598_._307_._peg_._1069 or 1598_._307_._peg_._31

11. Galactitol transport via PEP:Pyr PTS (rxn05567_c)
   Phosphoenolpyruvate [cytosol] + Dulcose [extracellular] <-> Pyruvate [cytosol] + Galactitol 1-phosphate [cytosol]
   Genes: (1598_._307_._peg_._1069 or 1598_._307_._peg_._31) and 1598_._307_._peg_._1439

12. N-Acetyl-D-glucosamine transport via PEP:Pyr PTS (rxn05485_c)
   Phosphoenolpyruvate [cytosol] + N-Acetyl-D-glucosamine [extracellular] <-> Pyruvate [cytosol] + N-Acetyl-D-glucosamine 6-phosphate [cytosol]
   Genes: 1598_._307_._peg_._1069 or 1598_._307_._peg_._31

13. arbutin transport via PEP:Pyr PTS (rxn05501_c)
   Phosphoenolpyruvate [cytosol] + Ursin [extracellular] <-> Pyruvate [cytosol] + Arbutin-6P [cytosol]
   Genes: 1598_._307_._peg_._1069 or 1598_._307_._peg_._31

14. D-sorbitol transport via PEP:Pyr PTS (rxn10184_c)
   Phosphoenolpyruvate [cytosol] + Sorbitol [extracellular] <-> Pyruvate [cytosol] + Sorbitol 6-phosphate [cytosol]
   Genes: 1598_._307_._peg_._1069 or 1598_._307_._peg_._31

15. D-mannose transport via PEP:Pyr PTS (rxn05610_c)
   Phosphoenolpyruvate [cytosol] + D-Mannose [extracellular] <-> Pyruvate [cytosol] + D-mannose-6-phosphate [cytosol]
   Genes: 1598_._307_._peg_._1069 or 1598_._307_._peg_._31

16. D-glucose transport via PEP:Pyr PTS (rxn05226_c)
   D-Glucose [extracellular] + Phosphoenolpyruvate [cytosol] <-> Pyruvate [cytosol] + D-glucose-6-phosphate [cytosol]
   Genes: 1598_._307_._peg_._1069 or 1598_._307_._peg_._31

17. trehalose transport via PEP:Pyr PTS (rxn02005_c)
   Phosphoenolpyruvate [cytosol] + TRHL [extracellular] <-> Pyruvate [cytosol] + Trehalose 6-phosphate [cytosol]
   Genes: 1598_._307_._peg_._1069 or 1598_._307_._peg_._31

18. cellobiose transport via PEP:Pyr PTS (rxn05518_c)
   Phosphoenolpyruvate [cytosol] + CELB [extracellular] <-> Pyruvate [cytosol] + cellobiose 6-phoshate [cytosol]
   Genes: 1598_._307_._peg_._2069

19. Cadmium-translocating P-type ATPase (rxn05516_c), EC 3.6.3.3, 3.6.3.46, 3.A.3.-.-
   H2O [cytosol] + ATP [cytosol] + Cd2+ [cytosol] -> ADP [cytosol] + Phosphate [cytosol] + H+ [cytosol] + Cd2+ [extracellular]
   Genes: 1598_._307_._peg_._1741 or 1598_._307_._peg_._2216 or 1598_._307_._peg_._2420 or 1598_._307_._peg_._2532

20. H2Ot5 (rxn05319_c)
   H2O [cytosol] -> H2O [extracellular]

21. Na+/glutamate symport (rxn05298_c)
   L-Glutamate [extracellular] + Na+ [extracellular] <-> L-Glutamate [cytosol] + Na+ [cytosol]
   Genes: 1598_._307_._peg_._1677

22. glycerol-3-phosphate transport in via proton symport (rxn05578_c)
   H+ [extracellular] + Glycerol-3-phosphate [extracellular] <-> H+ [cytosol] + Glycerol-3-phosphate [cytosol]
   Genes: 1598_._307_._peg_._242

23. L-arabinose transport via proton symport (rxn05500_c)
   H+ [extracellular] + L-Arabinose [extracellular] <-> H+ [cytosol] + L-Arabinose [cytosol]
   Genes: 1598_._307_._peg_._474

24. D-gluconate transport via proton symport, reversible (rxn05571_c)
   H+ [extracellular] + GLCN [extracellular] <-> H+ [cytosol] + GLCN [cytosol]
   Genes: 1598_._307_._peg_._2117

25. Ammonia transport via diffusion (rxn05466_c)
   NH3 [extracellular] <-> NH3 [cytosol]
   Genes: 1598_._307_._peg_._2181

26. arginine/ornithine antiporter (rxn10131_c)
   L-Arginine [extracellular] + Ornithine [cytosol] <-> L-Arginine [cytosol] + Ornithine [extracellular]
   Genes: 1598_._307_._peg_._1826 or 1598_._307_._peg_._1827 or 1598_._307_._peg_._1891 or 1598_._307_._peg_._2445 or 1598_._307_._peg_._435 or 1598_._307_._peg_._436 or 1598_._307_._peg_._498

27. iron (II) transport via ABC system (rxn05555_c)
   H2O [cytosol] + ATP [cytosol] + Fe2+ [extracellular] -> ADP [cytosol] + Phosphate [cytosol] + H+ [cytosol] + Fe2+ [cytosol]
   Genes: 1598_._307_._peg_._1654

28. phosphate-transporting ATPase (rxn05145_c), EC 3.6.3.27, 3.A.1.7.-, 7.3.2.1
   H2O [cytosol] + ATP [cytosol] + Phosphate [extracellular] <-> ADP [cytosol] + 2 Phosphate [cytosol] + H+ [cytosol]
   Genes: 1598_._307_._peg_._655 and 1598_._307_._peg_._656 and 1598_._307_._peg_._657 and 1598_._307_._peg_._658

29. nonpolar-amino-acid-transporting ATPase (rxn05219_c), EC 3.6.3.22
   H2O [cytosol] + ATP [cytosol] + L-Methionine [extracellular] -> ADP [cytosol] + Phosphate [cytosol] + L-Methionine [cytosol] + H+ [cytosol]
   Genes: (1598_._307_._peg_._1403 or 1598_._307_._peg_._1458 or 1598_._307_._peg_._2304) and 1598_._307_._peg_._1456

30. cytochrome oxidase bo3 (ubiquinol-8: 2.5 protons) (rxn10113_c)
   0.5 O2 [cytosol] + 2.5 H+ [cytosol] + Ubiquinol-8 [cytosol] -> H2O [cytosol] + 2.5 H+ [extracellular] + Ubiquinone-8 [cytosol]
   Genes: 1598_._307_._peg_._568 and 1598_._307_._peg_._569

31. zinc transport via ABC system (rxn05150_c), EC 3.A.1.15.-, 7.2.2.s
   H2O [cytosol] + ATP [cytosol] + Zn2+ [extracellular] -> ADP [cytosol] + Phosphate [cytosol] + Zn2+ [cytosol] + H+ [cytosol]
   Genes: 1598_._307_._peg_._1486

32. NADH dehydrogenase (demethylmenaquinone-8 & 2.8 protons) (rxn10124_c), EC 1.6.5.3
   NADH [cytosol] + 3.8 H+ [cytosol] + 2-Demethylmenaquinone 8 [cytosol] <-> NAD [cytosol] + 2.8 H+ [extracellular] + 2-Demethylmenaquinol 8 [cytosol]
   Genes: 1598_._307_._peg_._2400 or 1598_._307_._peg_._2402

33. D-serine transport via proton symport (rxn05649_c), EC 2.A.3.1.-
   H+ [extracellular] + D-Serine [extracellular] <-> H+ [cytosol] + D-Serine [cytosol]
   Genes: 1598_._307_._peg_._1500 or 1598_._307_._peg_._98

34. SERt2 (rxn05307_c), EC 2.A.42.-.-
   L-Serine [extracellular] + H+ [extracellular] <-> L-Serine [cytosol] + H+ [cytosol]
   Genes: 1598_._307_._peg_._1500 or 1598_._307_._peg_._98

35. D-xylose transport in via proton symport (rxn05671_c)
   H+ [extracellular] + Xylose [extracellular] <-> H+ [cytosol] + Xylose [cytosol]
   Genes: 1598_._307_._peg_._474 or 1598_._307_._peg_._2292 or 1598_._307_._peg_._2294

36. D-methionine transport via ABC system (rxn05183_c), EC 7.4.2.j
   H2O [cytosol] + ATP [cytosol] + D-Methionine [extracellular] -> ADP [cytosol] + Phosphate [cytosol] + H+ [cytosol] + D-Methionine [cytosol]
   Genes: (1598_._307_._peg_._1403 or 1598_._307_._peg_._1458 or 1598_._307_._peg_._2304) and 1598_._307_._peg_._1456

37. Xanthine ion-coupled transport (rxn05202_c), EC 2.A.40.-.-
   H+ [extracellular] + XAN [extracellular] <-> H+ [cytosol] + XAN [cytosol]
   Genes: 1598_._307_._peg_._438

38. NADH dehydrogenase (ubiquinone-8 & 3.5 protons) (rxn10122_c), EC 1.6.5.3
   NADH [cytosol] + 4.5 H+ [cytosol] + Ubiquinone-8 [cytosol] <-> NAD [cytosol] + 3.5 H+ [extracellular] + Ubiquinol-8 [cytosol]
   Genes: 1598_._307_._peg_._2400 or 1598_._307_._peg_._2402

39. riboflavin transport in via proton symport (rxn05645_c)
   H+ [extracellular] + Riboflavin [extracellular] <-> H+ [cytosol] + Riboflavin [cytosol]
   Genes: 1598_._307_._peg_._1920

40. D-alanine transport via proton symport (rxn05494_c), EC 2.A.3.1.-
   H+ [extracellular] + D-Alanine [extracellular] <-> H+ [cytosol] + D-Alanine [cytosol]
   Genes: (1598_._307_._peg_._1500 or 1598_._307_._peg_._98) or (1598_._307_._peg_._1500 or 1598_._307_._peg_._98)

41. D-galactose transport in via proton symport (rxn05566_c)
   H+ [extracellular] + Galactose [extracellular] <-> H+ [cytosol] + Galactose [cytosol]
   Genes: 1598_._307_._peg_._474 or 1598_._307_._peg_._2232

42. Na+/malate symporter (rxn05207_c)
   L-Malate [extracellular] + Na+ [extracellular] <-> L-Malate [cytosol] + Na+ [cytosol]
   Genes: 1598_._307_._peg_._1203 or 1598_._307_._peg_._647

43. Maltose permease MAL31 (rxn05605_c), EC 2.A.56.-.-
   H+ [extracellular] + L-Malate [extracellular] <-> H+ [cytosol] + L-Malate [cytosol]
   Genes: 1598_._307_._peg_._1203 or 1598_._307_._peg_._647

44. L-lysine reversible transport via proton symport (rxn09674_c)
   L-Lysine [extracellular] + H+ [extracellular] <-> L-Lysine [cytosol] + H+ [cytosol]
   Genes: 1598_._307_._peg_._1166

45. ATP phosphohydrolase (ferric-ion-transporting) (rxn05195_c), EC 3.6.3.30, 7.2.2.e
   H2O [cytosol] + ATP [cytosol] + fe3 [extracellular] -> ADP [cytosol] + Phosphate [cytosol] + H+ [cytosol] + fe3 [cytosol]

46. Proton sodium antiport (rxn05209_c)
   H+ [cytosol] + Na+ [extracellular] <-> H+ [extracellular] + Na+ [cytosol]
   Genes: 1598_._307_._peg_._1468 or 1598_._307_._peg_._1446 or (1598_._307_._peg_._1322 and 1598_._307_._peg_._1446)

47. manganese transport in via proton symport (rxn05618_c), EC 2.A.55.-.-
   Mn2+ [extracellular] + H+ [extracellular] -> Mn2+ [cytosol] + H+ [cytosol]
   Genes: 1598_._307_._peg_._1601 or 1598_._307_._peg_._2143 or 1598_._307_._peg_._976

48. cobalt transport in/out via permease (no H+) (rxn10474_c)
   Co2+ [cytosol] <-> Co2+ [extracellular]
   Genes: 1598_._307_._peg_._441

49. Nitrate reductase (Ubiquinol-8) (rxn10120_c), EC 1.7.99.4
   2 H+ [cytosol] + Nitrate [cytosol] + Ubiquinol-8 [cytosol] -> H2O [cytosol] + 2 H+ [extracellular] + Nitrite [cytosol] + Ubiquinone-8 [cytosol]
   Genes: 1598_._307_._peg_._1238 and 1598_._307_._peg_._1239 and 1598_._307_._peg_._1240 and 1598_._307_._peg_._1241

50. Nitrate reductase (Menaquinol-8) (rxn10121_c)
   2 H+ [cytosol] + Nitrate [cytosol] + Menaquinol 8 [cytosol] <-> H2O [cytosol] + 2 H+ [extracellular] + Nitrite [cytosol] + Menaquinone 8 [cytosol]
   Genes: 1598_._307_._peg_._1238 and 1598_._307_._peg_._1239 and 1598_._307_._peg_._1240 and 1598_._307_._peg_._1241

51. NADH dehydrogenase (menaquinone-8 & 2 protons) (rxn10123_c), EC 1.6.5.3
   NADH [cytosol] + 3 H+ [cytosol] + Menaquinone 8 [cytosol] -> NAD [cytosol] + 2 H+ [extracellular] + Menaquinol 8 [cytosol]
   Genes: 1598_._307_._peg_._2400 or 1598_._307_._peg_._2402

52. cytochrome oxidase bd (menaquinol-8: 2 protons) (rxn10806_c)
   0.5 O2 [cytosol] + 2 H+ [cytosol] + Menaquinol 8 [cytosol] -> H2O [cytosol] + 2 H+ [extracellular] + Menaquinone 8 [cytosol]
   Genes: 1598_._307_._peg_._569 or 1598_._307_._peg_._568

53. L-methionine S-oxide transport via ABC system (rxn05613_c)
   H2O [cytosol] + ATP [cytosol] + L-Methionine S-oxide [extracellular] -> ADP [cytosol] + Phosphate [cytosol] + H+ [cytosol] + L-Methionine S-oxide [cytosol]
   Genes: (1598_._307_._peg_._1403 or 1598_._307_._peg_._1458 or 1598_._307_._peg_._2304) and 1598_._307_._peg_._1456

54. chlorideion transport out via diffusion (rxn10473_c)
   Cl- [cytosol] <-> Cl- [extracellular]
   Genes: 1598_._307_._peg_._2039

55. Transport of a-ketoglutarate, extracellular (rxn05493_c), EC 2.A.1.6.-
   2-Oxoglutarate [extracellular] + H+ [extracellular] <-> 2-Oxoglutarate [cytosol] + H+ [cytosol]
   Genes: 1598_._307_._peg_._1203 or 1598_._307_._peg_._647

56. Mercury (Hg+2) ABC transporter (rxn10343_c)
   H2O [cytosol] + ATP [cytosol] + Hg2+ [cytosol] -> ADP [cytosol] + Phosphate [cytosol] + H+ [cytosol] + Hg2+ [extracellular]
   Genes: 1598_._307_._peg_._1741 or 1598_._307_._peg_._2216 or 1598_._307_._peg_._2420 or 1598_._307_._peg_._2532

57. Hypoxanthine ion-coupled transport (rxn05201_c)
   H+ [extracellular] + HYXN [extracellular] <-> H+ [cytosol] + HYXN [cytosol]
   Genes: 1598_._307_._peg_._1988

58. Biotin ABC transporter (rxn05223_c)
   H2O [cytosol] + ATP [cytosol] + BIOT [extracellular] -> ADP [cytosol] + Phosphate [cytosol] + H+ [cytosol] + BIOT [cytosol]
   Genes: 1598_._307_._peg_._1097

59. O2 transport via diffusion (rxn05468_c)
   O2 [extracellular] <-> O2 [cytosol]

60. Uracil permease (rxn05197_c), EC 2.A.40.-.-
   H+ [extracellular] + Uracil [extracellular] <-> H+ [cytosol] + Uracil [cytosol]
   Genes: 1598_._307_._peg_._1072

61. ATP phosphohydrolase (polar-amino-acid-importing) (rxn05155_c), EC 3.6.3.21, 7.4.2.1
   H2O [cytosol] + ATP [cytosol] + L-Glutamine [extracellular] -> ADP [cytosol] + Phosphate [cytosol] + L-Glutamine [cytosol] + H+ [cytosol]
   Genes: 1598_._307_._peg_._1177

62. Potassium uptake (rxn05206_c), EC 1.A.1.-.-
   K+ [extracellular] <-> K+ [cytosol]
   Genes: 1598_._307_._peg_._870

63. thiamine transport via ABC system (rxn05177_c), EC 7.6.2.p
   H2O [cytosol] + ATP [cytosol] + Thiamin [extracellular] -> ADP [cytosol] + Phosphate [cytosol] + H+ [cytosol] + Thiamin [cytosol]
   Genes: 1598_._307_._peg_._1448 and 1598_._307_._peg_._1449

64. CO2 transporter via diffusion (rxn05467_c)
   CO2 [extracellular] <-> CO2 [cytosol]

65. CoA transporter (rxn10832_c)
   CoA [extracellular] -> CoA [cytosol]

66. Menaquinone transport (rxn12664_c)
   Menaquinone 7 [extracellular] -> Menaquinone 7 [cytosol]

67. sulfate transport in via proton symport (rxn05651_c), EC 2.A.53.-.-
   Sulfate [extracellular] + H+ [extracellular] -> Sulfate [cytosol] + H+ [cytosol]

68. HISt2 (rxn05299_c)
   H+ [extracellular] + L-Histidine [extracellular] -> H+ [cytosol] + L-Histidine [cytosol]

69. S-methylmethionine permease (rxn09671_c)
   H+ [cytosol] + S-Methyl-L-methionine [cytosol] -> H+ [extracellular] + S-Methyl-L-methionine [extracellular]

70. Guanosine ion-coupled transport (rxn05204_c)
   H+ [extracellular] + Guanosine [extracellular] -> H+ [cytosol] + Guanosine [cytosol]

71. 4-Hydroxybenzoate transport via proton symport (rxn12549_c)
   H+ [extracellular] + 4-Hydroxybenzoate [extracellular] -> H+ [cytosol] + 4-Hydroxybenzoate [cytosol]

72. Octadecanoate transport via proton symport (rxn10161_c)
   H+ [extracellular] + ocdca [extracellular] -> H+ [cytosol] + ocdca [cytosol]

73. Dephospho-CoA transporter (rxn13781_c)
   2 H+ [extracellular] + Dephospho-CoA [extracellular] -> 2 H+ [cytosol] + Dephospho-CoA [cytosol]

74. L-tryptophan transport in via proton symport (rxn05663_c), EC 2.A.3.1.-
   L-Tryptophan [extracellular] + H+ [extracellular] -> L-Tryptophan [cytosol] + H+ [cytosol]

75. Branched chain amino acid:H+ symporter (Leucine) (rxn05243_c)
   H+ [extracellular] + L-Leucine [extracellular] -> H+ [cytosol] + L-Leucine [cytosol]

76. Heme transport via ABC system (rxn05148_c)
   H2O [cytosol] + ATP [cytosol] + Heme [extracellular] -> ADP [cytosol] + Phosphate [cytosol] + Heme [cytosol] + H+ [cytosol]

77. PHEt6 (rxn05306_c), EC 2.A.3.1.-
   L-Phenylalanine [extracellular] + H+ [extracellular] -> L-Phenylalanine [cytosol] + H+ [cytosol]

78. L-valine transport in via proton symport (rxn05669_c)
   H+ [extracellular] + L-Valine [extracellular] -> H+ [cytosol] + L-Valine [cytosol]

79. folate transport via proton simport (rxn05255_c)
   H+ [extracellular] + Folate [extracellular] -> H+ [cytosol] + Folate [cytosol]

80. oligopeptide-transporting ATPase (rxn05544_c), EC 3.6.3.23, 3.A.1.5.-
   H2O [cytosol] + ATP [cytosol] + Ala-Leu [extracellular] -> ADP [cytosol] + Phosphate [cytosol] + H+ [cytosol] + Ala-Leu [cytosol]

81. spermidine transport via ABC system (rxn05175_c), EC 3.6.3.31
   H2O [cytosol] + ATP [cytosol] + Spermidine [extracellular] -> ADP [cytosol] + Phosphate [cytosol] + H+ [cytosol] + Spermidine [cytosol]

82. NADP transporter (rxn13360_c)
   NADP [extracellular] -> NADP [cytosol]

83. oxidized glutathione irreversible uniport (rxn09677_c)
   Oxidized glutathione [extracellular] -> Oxidized glutathione [cytosol]

84. calcium transport in/out via proton antiporter (rxn05514_c), EC 2.A.19.-.-
   Ca2+ [extracellular] + H+ [cytosol] -> Ca2+ [cytosol] + H+ [extracellular]

85. TYRt6 (rxn05301_c), EC 2.A.3.1.-
   H+ [extracellular] + L-Tyrosine [extracellular] -> H+ [cytosol] + L-Tyrosine [cytosol]

86. Branched chain amino acid:H+ symporter (Isoleucine) (rxn05244_c)
   H+ [extracellular] + L-Isoleucine [extracellular] -> H+ [cytosol] + L-Isoleucine [cytosol]

87. Copper transport via ABC system (rxn10481_c)
   H2O [cytosol] + ATP [cytosol] + Cu2+ [extracellular] -> ADP [cytosol] + Phosphate [cytosol] + Cu2+ [cytosol] + H+ [cytosol]
   Genes: 1598_._307_._peg_._1741 or 1598_._307_._peg_._2216 or 1598_._307_._peg_._2420 or 1598_._307_._peg_._2532

88. Copper-transporting ATPase (rxn05528_c), EC 3.6.3.-, 3.6.3.4, 3.A.3.-.-
   H2O [cytosol] + ATP [cytosol] + Cu2+ [cytosol] -> ADP [cytosol] + Phosphate [cytosol] + Cu2+ [extracellular] + H+ [cytosol]
   Genes: 1598_._307_._peg_._1741 or 1598_._307_._peg_._2216 or 1598_._307_._peg_._2420 or 1598_._307_._peg_._2532

89. Mg2+-importing ATPase (rxn10571_c), EC 3.6.3.2, 7.2.2.m
   H2O [cytosol] + ATP [cytosol] + Mg [extracellular] -> ADP [cytosol] + Phosphate [cytosol] + H+ [cytosol] + Mg [cytosol]

90. magnesium transport in/out via permease (no H+) (rxn05616_c), EC 1.A.35.-.-
   Mg [cytosol] <-> Mg [extracellular]
   Genes: 1598_._307_._peg_._441

Genes: 1598_._307_._peg_._569, 1598_._307_._peg_._1403, 1598_._307_._peg_._1458, 1598_._307_._peg_._2304, 1598_._307_._peg_._1456, 1598_._307_._peg_._1741, 1598_._307_._peg_._2216, 1598_._307_._peg_._2420, 1598_._307_._peg_._2532, 1598_._307_._peg_._1500, 1598_._307_._peg_._98, 1598_._307_._peg_._1069, 1598_._307_._peg_._31, 1598_._307_._peg_._1677, 1598_._307_._peg_._242, 1598_._307_._peg_._474, 1598_._307_._peg_._2117, 1598_._307_._peg_._2181, 1598_._307_._peg_._1826, 1598_._307_._peg_._1827, 1598_._307_._peg_._1891, 1598_._307_._peg_._2445, 1598_._307_._peg_._435, 1598_._307_._peg_._436, 1598_._307_._peg_._498, 1598_._307_._peg_._1654, 1598_._307_._peg_._655, 1598_._307_._peg_._656, 1598_._307_._peg_._657, 1598_._307_._peg_._658, 1598_._307_._peg_._568, 1598_._307_._peg_._1486, 1598_._307_._peg_._2400, 1598_._307_._peg_._2402, 1598_._307_._peg_._1439, 1598_._307_._peg_._2292, 1598_._307_._peg_._2294, 1598_._307_._peg_._438, 1598_._307_._peg_._1920, 1598_._307_._peg_._2232, 1598_._307_._peg_._1203, 1598_._307_._peg_._647, 1598_._307_._peg_._1166, 1598_._307_._peg_._1468, 1598_._307_._peg_._1446, 1598_._307_._peg_._1322, 1598_._307_._peg_._1238, 1598_._307_._peg_._1239, 1598_._307_._peg_._1240, 1598_._307_._peg_._1241, 1598_._307_._peg_._1601, 1598_._307_._peg_._2143, 1598_._307_._peg_._976, 1598_._307_._peg_._441, 1598_._307_._peg_._2039, 1598_._307_._peg_._1988, 1598_._307_._peg_._1097, 1598_._307_._peg_._1072, 1598_._307_._peg_._1177, 1598_._307_._peg_._870, 1598_._307_._peg_._1448, 1598_._307_._peg_._1449, 1598_._307_._peg_._2069